# Toluene degradation - Yersinia pestis Angola
KEGG pathway ypg00623
Organism: Yersinia pestis Angola (Prokaryotes > Bacteria > Enterobacteria > Yersinia)
Derived from the reference map by orthology, which does not show that the pathway is active here.
Class: Metabolism > Xenobiotics biodegradation and metabolism

## Reactions
* 3-Chloro-2-methyldienelactone => 3-Chloro-2-methylmaleylacetate. 3-Chloro-2-methyldienelactone + H2O <=> 3-Chloro-2-methylmaleylacetate (R09220, EC 3.1.1.45). Catalysed by carboxymethylenebutenolidase: YpAngola_A3647.
* 2-Chloro-5-methyl-cis-dienelactone => 2-Chloro-5-methylmaleylacetate. 2-Chloro-5-methyl-cis-dienelactone + H2O <=> 2-Chloro-5-methylmaleylacetate (R09222, EC 3.1.1.45). Catalysed by carboxymethylenebutenolidase: YpAngola_A3647.
